RNA degradation - Pseudomonas sp. 31-12
KEGG pathway pssz03018
Organism: Pseudomonas sp. 31-12 (Prokaryotes > Bacteria > other Gammaproteobacteria > Pseudomonas)
Projected from a reference pathway through KEGG orthologs, so not all of it need apply to this organism.
Only part of this genome's gene assignments is listed here.
Class: Genetic Information Processing > Folding, sorting and degradation

The correct processing, quality control and turnover of cellular RNA molecules are critical to many aspects in the expression of genetic information. In eukaryotes, two major pathways of mRNA decay exist and both pathways are initiated by poly(A) shortening of the mRNA. In the 5' to 3' pathway, this is followed by decapping which then permits the 5' to 3' exonucleolytic degradation of transcripts. In the 3' to 5' pathway, the exosome, a large multisubunit complex, plays a key role. The exosome exists in archaeal cells, too. In bacteria, endoribonuclease E, a key enzyme involved in RNA decay and processing, organizes a protein complex called degradosome. RNase E or R interacts with the phosphate-dependent exoribonuclease polynucleotide phosphorylase, DEAD-box helicases, and additional factors in the RNA-degrading complex.

Genes
* ppk1 (DJ564_31395): polyphosphate kinase [K00937; EC 2.7.4.1]
* pnp (DJ564_05035): polyribonucleotide nucleotidyltransferase [K00962; EC 2.7.7.8]
* rho (DJ564_31355): transcription termination factor Rho [K03628]
* groL (DJ564_26035): chaperonin GroEL [K04077; EC 5.6.1.7]
* ppk2 (DJ564_19900): polyphosphate kinase [K22468; EC 2.7.4.34]
